148 (SBRG/bigg_models): Arginine and Proline Metabolism
Organism: an organism or community that the file does not name
41 reactions and 40 genes.

1. Acetylornithine deacetylase, EC 3.5.1.14, 3.5.1.16
   N2-Acetyl-L-ornithine + H2O → Ornithine + Acetate  (cytosol)
   Genes: EcSMS35_4404

2. Ornithine carbamoyltransferase, EC 2.1.3.3
   Ornithine + Carbamoyl phosphate ⇌ Phosphate + L-Citrulline + H+  (cytosol)
   Genes: EcSMS35_4734 or EcSMS35_4734

3. Argininosuccinate synthase, EC 6.3.4.5
   ATP + L-Citrulline + L-Aspartate → N(omega)-(L-Arginino)succinate + Diphosphate + AMP + H+  (cytosol)
   Genes: EcSMS35_3468

4. Argininosuccinate lyase, EC 4.3.2.1
   N(omega)-(L-Arginino)succinate ⇌ L-Arginine + Fumarate  (cytosol)
   Genes: EcSMS35_4407

5. Arginine decarboxylase, EC 4.1.1.19
   L-Arginine + H+ → CO2 + Agmatine  (cytosol)
   Genes: EcSMS35_4583

6. Agmatinase, EC 3.5.3.11
   H2O + Agmatine → Putrescine + Urea  (cytosol)
   Genes: EcSMS35_3079

7. Putrescine Transaminase, EC 2.6.1.29, 2.6.1.82
   Putrescine + 2-Oxoglutarate → L-Glutamate + 4-Aminobutanal  (cytosol)
   Genes: EcSMS35_3367

8. Aminobutyraldehyde dehydrogenase, EC 1.2.1.-, 1.2.1.19, 1.2.1.3
   4-Aminobutanal + Nicotinamide adenine dinucleotide + H2O → 2 H+ + Nicotinamide adenine dinucleotide - reduced + 4-Aminobutanoate  (cytosol)
   Genes: EcSMS35_1729

9. 4-aminobutyrate transaminase, EC 2.6.1.19
   2-Oxoglutarate + 4-Aminobutanoate → Succinic semialdehyde + L-Glutamate  (cytosol)
   Genes: EcSMS35_2782 or EcSMS35_1820

10. N-acetylglutamate synthase, EC 2.3.1.1
   Acetyl-CoA + L-Glutamate → Coenzyme A + H+ + N-Acetyl-L-glutamate  (cytosol)
   Genes: EcSMS35_2965

11. Acetylglutamate kinase, EC 2.7.2.8
   N-Acetyl-L-glutamate + ATP → ADP + N-Acetyl-L-glutamyl 5-phosphate  (cytosol)
   Genes: EcSMS35_4406

12. N-acetyl-g-glutamyl-phosphate reductase, EC 1.2.1.38
   Nicotinamide adenine dinucleotide phosphate + Phosphate + N-Acetyl-L-glutamate 5-semialdehyde ⇌ Nicotinamide adenine dinucleotide phosphate - reduced + H+ + N-Acetyl-L-glutamyl 5-phosphate  (cytosol)
   Genes: EcSMS35_4405

13. Acetylornithine transaminase, EC 2.6.1.11
   2-Oxoglutarate + N2-Acetyl-L-ornithine ⇌ N-Acetyl-L-glutamate 5-semialdehyde + L-Glutamate  (cytosol)
   Genes: EcSMS35_1443 or EcSMS35_3641

14. N-acetylornithine deacetylase
   H2O + N-Acetyl-L-glutamate 5-semialdehyde → Acetate + L-Glutamate 5-semialdehyde  (cytosol)
   Genes: EcSMS35_4404

15. L-glutamate 5-semialdehyde dehydratase (spontaneous)
   L-Glutamate 5-semialdehyde → H+ + H2O + 1-Pyrroline-5-carboxylate  (cytosol)
   Genes: none (spontaneous)

16. 1-pyrroline-5-carboxylate dehydrogenase, EC 1.2.1.88, 1.5.1.12
   1-Pyrroline-5-carboxylate + Nicotinamide adenine dinucleotide + 2 H2O → H+ + Nicotinamide adenine dinucleotide - reduced + L-Glutamate  (cytosol)
   Genes: EcSMS35_2111

17. Glutamate 5-kinase, EC 2.7.2.11
   L-Glutamate + ATP → L-Glutamate 5-phosphate + ADP  (cytosol)
   Genes: EcSMS35_0296

18. Glutamate-5-semialdehyde dehydrogenase, EC 1.2.1.41
   H+ + Nicotinamide adenine dinucleotide phosphate - reduced + L-Glutamate 5-phosphate → Nicotinamide adenine dinucleotide phosphate + L-Glutamate 5-semialdehyde + Phosphate  (cytosol)
   Genes: EcSMS35_0297

19. 2-keto-4-methylthiobutyrate transamination, EC 2.6.1.5, 2.6.1.57
   L-Glutamate + 2-keto-4-methylthiobutyrate → 2-Oxoglutarate + L-Methionine  (cytosol)
   Genes: EcSMS35_4515

20. Succinylornithine transaminase, EC 2.6.1.81
   N2-Succinyl-L-ornithine + 2-Oxoglutarate → N2-Succinyl-L-glutamate 5-semialdehyde + L-Glutamate  (cytosol)
   Genes: EcSMS35_1443

21. Succinylglutamic semialdehyde dehydrogenase, EC 1.2.1.71
   Nicotinamide adenine dinucleotide + N2-Succinyl-L-glutamate 5-semialdehyde + H2O → 2 H+ + N2-Succinyl-L-glutamate + Nicotinamide adenine dinucleotide - reduced  (cytosol)
   Genes: EcSMS35_1445

22. Succinylglutamate desuccinylase, EC 3.5.1.96
   H2O + N2-Succinyl-L-glutamate → L-Glutamate + Succinate  (cytosol)
   Genes: EcSMS35_1447

23. Pyrroline-5-carboxylate reductase, EC 1.5.1.2
   1-Pyrroline-5-carboxylate + Nicotinamide adenine dinucleotide phosphate - reduced + 2 H+ → L-Proline + Nicotinamide adenine dinucleotide phosphate  (cytosol)
   Genes: EcSMS35_0416

24. Proline dehydrogenase, EC 1.5.-.-, 1.5.99.8
   L-Proline + Flavin adenine dinucleotide oxidized → H+ + 1-Pyrroline-5-carboxylate + Flavin adenine dinucleotide reduced  (cytosol)
   Genes: EcSMS35_2111

25. Gamma-hydroxybutyrate dehydrogenase (NADH), EC 1.1.1.61
   H+ + Nicotinamide adenine dinucleotide - reduced + Succinic semialdehyde ⇌ gamma-hydroxybutyrate + Nicotinamide adenine dinucleotide  (cytosol)
   Genes: EcSMS35_4267

26. Succinate-semialdehyde dehydrogenase (NAD), EC 1.2.1.16, 1.2.1.24
   Nicotinamide adenine dinucleotide + Succinic semialdehyde + H2O → Nicotinamide adenine dinucleotide - reduced + 2 H+ + Succinate  (cytosol)
   Genes: EcSMS35_1647

27. Succinate-semialdehyde dehydrogenase (NADP), EC 1.2.1.16, 1.2.1.79
   Nicotinamide adenine dinucleotide phosphate + H2O + Succinic semialdehyde → Nicotinamide adenine dinucleotide phosphate - reduced + 2 H+ + Succinate  (cytosol)
   Genes: EcSMS35_2781 or EcSMS35_1647

28. Spermidine synthase, EC 2.5.1.16
   Putrescine + S-Adenosylmethioninamine → 5-Methylthioadenosine + H+ + Spermidine  (cytosol)
   Genes: EcSMS35_0131

29. Methylthioadenosine nucleosidase, EC 3.2.2.16, 3.2.2.9
   H2O + 5-Methylthioadenosine → Adenine + 5-Methylthio-D-ribose  (cytosol)
   Genes: EcSMS35_0171

30. Glutathionylspermidine synthetase, EC 6.3.1.8, 6.3.1.9
   ATP + Spermidine + Reduced glutathione → Phosphate + H+ + Glutathionylspermidine + ADP  (cytosol)
   Genes: EcSMS35_3274

31. Glutathionylspermidine amidase, EC 3.5.1.-, 3.5.1.78
   H2O + Glutathionylspermidine → Spermidine + Reduced glutathione  (cytosol)
   Genes: EcSMS35_3274

32. Spermidine acetyltransferase, EC 2.3.1.57
   Spermidine + Acetyl-CoA → N1-Acetylspermidine + H+ + Coenzyme A  (cytosol)
   Genes: EcSMS35_1616

33. Spermidine acetyltransferase (N8), EC 2.3.1.57, 2.6.1.29
   Spermidine + Acetyl-CoA → H+ + Coenzyme A + N8-Acetylspermidine  (cytosol)
   Genes: EcSMS35_1616

34. Arginine succinyltransferase, EC 2.3.1.109
   Succinyl-CoA + L-Arginine → Coenzyme A + H+ + N2-Succinyl-L-arginine  (cytosol)
   Genes: EcSMS35_1444

35. Succinylarginine dihydrolase, EC 3.5.3.23
   2 H+ + 2 H2O + N2-Succinyl-L-arginine → 2 Ammonium + CO2 + N2-Succinyl-L-ornithine  (cytosol)
   Genes: EcSMS35_1446

36. Ornithine Decarboxylase, EC 4.1.1.17
   H+ + Ornithine → CO2 + Putrescine  (cytosol)
   Genes: EcSMS35_3109

37. Adenosylmethionine decarboxylase, EC 4.1.1.50
   H+ + S-Adenosyl-L-methionine → CO2 + S-Adenosylmethioninamine  (cytosol)
   Genes: EcSMS35_0130

38. Aminopropylcadaverine synthase, EC 2.5.1, 2.5.1.16
   1,5-Diaminopentane + S-Adenosylmethioninamine → H+ + N-3-aminopropyl-1,5-diaminopentane + 5-Methylthioadenosine  (cytosol)
   Genes: EcSMS35_0131

39. Aminopeptidase (pro-gly)
   L-Prolinylglycine + H2O → L-Proline + Glycine  (cytosol)
   Genes: EcSMS35_4740 or EcSMS35_0291 or EcSMS35_2675 or EcSMS35_2187

40. Arginine decarboxylase, EC 4.1.1.19
   H+ + L-Arginine → Agmatine + CO2  (periplasm)
   Genes: EcSMS35_3081

41. Carbamoyl-phosphate synthase (glutamine-hydrolysing), EC 6.3.5.5
   Bicarbonate + L-Glutamine + 2 ATP + H2O → Phosphate + 2 H+ + Carbamoyl phosphate + L-Glutamate + 2 ADP  (cytosol)
   Genes: EcSMS35_0032 and EcSMS35_0033

Genes: EcSMS35_2782, EcSMS35_1820, EcSMS35_1729, EcSMS35_4406, EcSMS35_2965, EcSMS35_4404, EcSMS35_1443, EcSMS35_3641, EcSMS35_0130, EcSMS35_3079, EcSMS35_4405, EcSMS35_4740, EcSMS35_0291, EcSMS35_2675, EcSMS35_2187, EcSMS35_0131, EcSMS35_4583, EcSMS35_3081, EcSMS35_4407, EcSMS35_3468, EcSMS35_1444, EcSMS35_0032, EcSMS35_0033, EcSMS35_0297, EcSMS35_4267, EcSMS35_0296, EcSMS35_3274, EcSMS35_0171, EcSMS35_4734, EcSMS35_3109, EcSMS35_2111, EcSMS35_0416, EcSMS35_3367, EcSMS35_1446, EcSMS35_1447, EcSMS35_1445, EcSMS35_1616, EcSMS35_1647, EcSMS35_2781, EcSMS35_4515